Glycolysis/gluconeogenesis in Holdemania filiformis
Subsystem of Holdemania filiformis VPI J1-31B-1, DSM 12042 (opencobra/cobratoolbox), a genome-scale metabolic model of Holdemania filiformis. It holds 31 reactions and 47 genes.

- H2O + Salicin 6-phosphate => 2-(Hydroxymethyl)phenol + D-Glucose 6-phosphate in the cytosol. 6-phospho-beta-glucosidase (EC 3.2.1.86), encoded by 545696.5.peg.1030 or 545696.5.peg.1634 or 545696.5.peg.1698 or 545696.5.peg.1965 or (545696.5.peg.2069 and 545696.5.peg.45) or (545696.5.peg.2078 and 545696.5.peg.2391) or 545696.5.peg.2427 or 545696.5.peg.2879 or 545696.5.peg.32 or (545696.5.peg.3260 and 545696.5.peg.3261 and 545696.5.peg.3262) or 545696.5.peg.382 or 545696.5.peg.598 or 545696.5.peg.691 or 545696.5.peg.709 or 545696.5.peg.81 or 545696.5.peg.978.
- D-Glucose 6-phosphate <=> beta-D-glucose 6-phosphate in the cytosol. alpha-D-Glucose 6-phosphate ketol-isomerase (EC 5.1.3.15, 5.3.1.9), encoded by 545696.5.peg.1741.
- beta-D-glucose 6-phosphate <=> D-Fructose 6-phosphate in the cytosol. beta-D-Glucose 6-phosphate ketol-isomerase (EC 5.3.1.9), encoded by 545696.5.peg.1741.
- ATP + D-Fructose 6-phosphate => ADP + D-Fructose 1,6-bisphosphate + H+ in the cytosol. Phosphofructokinase (EC 2.7.1.11), encoded by 545696.5.peg.1440.
- D-Fructose 1,6-bisphosphate <=> Dihydroxyacetone phosphate + Glyceraldehyde 3-phosphate in the cytosol. Fructose-Bisphosphate Aldolase (EC 4.1.2.13), encoded by 545696.5.peg.2607 or 545696.5.peg.734.
- Dihydroxyacetone phosphate <=> Glyceraldehyde 3-phosphate in the cytosol. Triose-Phosphate Isomerase (EC 5.3.1.1), encoded by 545696.5.peg.263.
- Glyceraldehyde 3-phosphate + NAD+ + phosphate <=> 3-Phospho-D-glyceroyl phosphate + H+ + NADH in the cytosol. Glyceraldehyde-3-Phosphate Dehydrogenase (EC 1.2.1.12, 1.2.1.59), encoded by 545696.5.peg.150.
- 3-Phospho-D-glyceroyl phosphate + H2O => 3-Phospho-D-glycerate + H+ + phosphate in the cytosol. Acylphosphatase (EC 3.6.1.7), encoded by 545696.5.peg.2138.
- 3-Phospho-D-glycerate + ATP <=> 3-Phospho-D-glyceroyl phosphate + ADP in the cytosol. Phosphoglycerate Kinase (EC 2.7.2.3), encoded by 545696.5.peg.262.
- D-Glycerate 2-phosphate <=> 3-Phospho-D-glycerate in the cytosol. Phosphoglycerate Mutase (EC 5.4.2.1, 5.4.2.11, 5.4.2.12), encoded by 545696.5.peg.868.
- D-Fructose 6-phosphate + Diphosphate => D-Fructose 1,6-bisphosphate + H+ + phosphate in the cytosol. Pyrophosphate--fructose 6-phosphate 1-phosphotransferase, beta subunit (EC 2.7.1.90), encoded by 545696.5.peg.2707.
- D-Glucose 6-phosphate <=> D-Fructose 6-phosphate in the cytosol. Glucose-6-Phosphate Isomerase (EC 5.3.1.9), encoded by 545696.5.peg.1741.
- H2O + Salicin 6-phosphate => 2-(Hydroxymethyl)phenol + beta-D-glucose 6-phosphate in the cytosol. Salicin 6 phosphate glucohydrolase, encoded by 545696.5.peg.1030 or 545696.5.peg.1634 or 545696.5.peg.1698 or 545696.5.peg.1965 or (545696.5.peg.2069 and 545696.5.peg.45) or (545696.5.peg.2078 and 545696.5.peg.2391) or 545696.5.peg.2427 or 545696.5.peg.2879 or 545696.5.peg.32 or (545696.5.peg.3260 and 545696.5.peg.3261 and 545696.5.peg.3262) or 545696.5.peg.382 or 545696.5.peg.598 or 545696.5.peg.691 or 545696.5.peg.709 or 545696.5.peg.81 or 545696.5.peg.978.
- Arbutin 6-phosphate + H2O => D-Glucose 6-phosphate + Hydroquinone in the cytosol. Arbutin 6-phosphate glucohydrolase (EC 3.2.1.86), encoded by 545696.5.peg.1030 or 545696.5.peg.1634 or 545696.5.peg.1698 or 545696.5.peg.1965 or (545696.5.peg.2069 and 545696.5.peg.45) or (545696.5.peg.2078 and 545696.5.peg.2391) or 545696.5.peg.2427 or 545696.5.peg.2879 or 545696.5.peg.32 or (545696.5.peg.3260 and 545696.5.peg.3261 and 545696.5.peg.3262) or 545696.5.peg.382 or 545696.5.peg.598 or 545696.5.peg.691 or 545696.5.peg.709 or 545696.5.peg.81 or 545696.5.peg.978.
- Arbutin 6-phosphate + H2O => beta-D-glucose 6-phosphate + Hydroquinone in the cytosol. Arbutin 6-phosphate glucohydrolase, encoded by 545696.5.peg.1030 or 545696.5.peg.1634 or 545696.5.peg.1698 or 545696.5.peg.1965 or (545696.5.peg.2069 and 545696.5.peg.45) or (545696.5.peg.2078 and 545696.5.peg.2391) or 545696.5.peg.2427 or 545696.5.peg.2879 or 545696.5.peg.32 or (545696.5.peg.3260 and 545696.5.peg.3261 and 545696.5.peg.3262) or 545696.5.peg.382 or 545696.5.peg.598 or 545696.5.peg.691 or 545696.5.peg.709 or 545696.5.peg.81 or 545696.5.peg.978.
- ethanol + NAD+ <=> acetaldehyde + H+ + NADH in the cytosol. alcohol dehydrogenase (ethanol) (EC 1.1.1.1, 1.1.1.71), encoded by 545696.5.peg.2140 or 545696.5.peg.397.
- acetaldehyde + H2O + NAD+ => acetate + 2 H+ + NADH in the cytosol. Aldehyde Dehydrogenase (Acetaldehyde, NAD) (EC 1.2.1.3, 1.2.1.5), encoded by 545696.5.peg.2424.
- 6-Phospho-beta-D-glucosyl-(1,4)-D-glucose + H2O => D-Glucose 6-phosphate + D-glucose in the cytosol. 6-phospho-beta-glucosidase, encoded by 545696.5.peg.1030 or 545696.5.peg.1634 or 545696.5.peg.1698 or 545696.5.peg.1965 or (545696.5.peg.2069 and 545696.5.peg.45) or (545696.5.peg.2078 and 545696.5.peg.2391) or 545696.5.peg.2427 or 545696.5.peg.2879 or 545696.5.peg.32 or (545696.5.peg.3260 and 545696.5.peg.3261 and 545696.5.peg.3262) or 545696.5.peg.382 or 545696.5.peg.598 or 545696.5.peg.691 or 545696.5.peg.709 or 545696.5.peg.81 or 545696.5.peg.978.
- beta D-glucose <=> D-glucose in the cytosol. aldose 1-epimerase (glucose), reversible, encoded by 545696.5.peg.2721.
- ATP + D-glucose => ADP + D-Glucose 6-phosphate + H+ in the cytosol. Hexokinase (D-Glucose:ATP) (EC 2.7.1.1, 2.7.1.2), encoded by 545696.5.peg.1259.
- D-Glycerate 2-phosphate <=> H2O + Phosphoenolpyruvate in the cytosol. Enolase (EC 4.2.1.11), encoded by 545696.5.peg.265.
- ADP + H+ + Phosphoenolpyruvate => ATP + pyruvate in the cytosol. Pyruvate Kinase (EC 2.7.1.40), encoded by 545696.5.peg.1441.
- (S)-lactate + NAD+ <=> H+ + NADH + pyruvate in the cytosol. L-Lactate Dehydrogenase (EC 1.1.1.27), encoded by 545696.5.peg.3292 or 545696.5.peg.3303.
- H+ + lipoamide + pyruvate => S-Acetyldihydrolipoamide + CO2 in the cytosol. pyruvate dehydrogenase (lipoamide) (EC 1.2.4.1), no gene assigned.
- S-Acetyldihydrolipoamide + CoA <=> Acetyl-CoA + dihydrolipoamide in the cytosol. pyruvate dehydrogenase (dihydrolipoamide) reversible (EC 2.3.1.12, 2.3.1.168), no gene assigned.
- dihydrolipoamide + NAD+ => H+ + lipoamide + NADH in the cytosol. pyruvate dehydrogenase (dihydrolipoamide dehydrogenase), encoded by 545696.5.peg.2148.
- ATP + phosphate + pyruvate => AMP + H+ + Phosphoenolpyruvate + Diphosphate in the cytosol. Pyruvate,phosphate dikinase. (EC 2.7.9.1), encoded by 545696.5.peg.1608.
- ATP + D-Fructose 1-phosphate => ADP + D-Fructose 1,6-bisphosphate + H+ in the cytosol. fructose-1-phosphate kinase (EC 2.7.1.56), encoded by 545696.5.peg.1072 or 545696.5.peg.163 or 545696.5.peg.3345 or 545696.5.peg.661.
- ATP + D-Glucose 1-phosphate + H+ => ADP alpha-D-glucoside(2-) + Diphosphate in the cytosol. glucose-1-phosphate adenylyltransferase (EC 2.7.7.27), encoded by 545696.5.peg.259 and 545696.5.peg.260.
- ATP + beta D-glucose => ADP + beta-D-glucose 6-phosphate + H+ in the cytosol. ATPD-glucose 6-phosphotransferase, encoded by 545696.5.peg.1259.
- ATP + D-Tagatose 6-phosphate => ADP + H+ + D-Tagatose 1,6-biphosphate in the cytosol. Phosphofructokinase (EC 2.7.1.11, 2.7.1.144, 2.7.1.56), encoded by (545696.5.peg.1072 and 545696.5.peg.163) or (545696.5.peg.1072 and 545696.5.peg.661) or 545696.5.peg.1440 or 545696.5.peg.163 or (545696.5.peg.163 and 545696.5.peg.3345) or (545696.5.peg.163 and 545696.5.peg.661) or (545696.5.peg.163 and 545696.5.peg.661) or (545696.5.peg.3345 and 545696.5.peg.661) or 545696.5.peg.661.